# Cardiolipin Biosynthesis CL(a-13:0/18:2(9Z,11Z)/i-20:0/i-22:0) (SMP0043588, PW044492)

Organism: Homo sapiens
Category: Disease

## Reactions and transport
1. NADH + Dihydroxyacetone phosphate + Hydrogen Ion => NAD + Glycerol 3-phosphate; catalysed by Glycerol-3-phosphate dehydrogenase [NAD(+)], cytoplasmic (GPD1)
2. Anteisotridecanoyl-CoA + Glycerol 3-phosphate => Coenzyme A + LPA(a-13:0/0:0); catalysed by Glycerol-3-phosphate acyltransferase 1, mitochondrial (GPAM)
3. LPA(a-13:0/0:0) + (9Z,11Z)-Octadecadienoyl-CoA => Coenzyme A + PA(a-13:0/18:2(9Z,11Z)); catalysed by 1-acyl-sn-glycerol-3-phosphate acyltransferase epsilon (AGPAT5)
4. Cytidine triphosphate + PA(a-13:0/18:2(9Z,11Z)) => CDP-DG(a-13:0/18:2(9Z,11Z)) + Pyrophosphate; catalysed by Phosphatidate cytidylyltransferase 2 (CDS2); EC 2.7.7.41
5. CDP-DG(a-13:0/18:2(9Z,11Z)) + Glycerol 3-phosphate => Cytidine monophosphate + PGP(a-13:0/18:2(9Z,11Z)); catalysed by CDP-diacylglycerol--glycerol-3-phosphate 3-phosphatidyltransferase, mitochondrial (PGS1); EC 2.7.8.5
6. Water + PGP(a-13:0/18:2(9Z,11Z)) => PG(a-13:0/18:2(9Z,11Z)) + Phosphate; catalysed by Phosphatidylglycerophosphatase and protein-tyrosine phosphatase 1 (PTPMT1)
7. PG(a-13:0/18:2(9Z,11Z)) + CDP-DG(i-20:0/i-22:0) => Cytidine monophosphate + CL(a-13:0/18:2(9Z,11Z)/i-20:0/i-22:0); catalysed by Cardiolipin synthase (CRLS1)

## Linked pathways
Glycolysis via Dihydroxyacetone phosphate

## Proteins
Phosphatidate cytidylyltransferase 2 (CDS2, O95674); Cardiolipin synthase (CRLS1, Q9UJA2); CDP-diacylglycerol--glycerol-3-phosphate 3-phosphatidyltransferase, mitochondrial (PGS1, Q32NB8); Glycerol-3-phosphate acyltransferase 1, mitochondrial (GPAM, Q9HCL2); Glycerol-3-phosphate dehydrogenase [NAD(+)], cytoplasmic (GPD1, P21695); Phosphatidylglycerophosphatase and protein-tyrosine phosphatase 1 (PTPMT1, Q8WUK0); 1-acyl-sn-glycerol-3-phosphate acyltransferase epsilon (AGPAT5, Q9NUQ2)

## Metabolites
(9Z,11Z)-Octadecadienoyl-CoA; Anteisotridecanoyl-CoA; CDP-DG(a-13:0/18:2(9Z,11Z)); CDP-DG(i-20:0/i-22:0); CL(a-13:0/18:2(9Z,11Z)/i-20:0/i-22:0); Coenzyme A; Cytidine monophosphate; Cytidine triphosphate; Dihydroxyacetone phosphate; Glycerol 3-phosphate; Hydrogen Ion; LPA(a-13:0/0:0); NAD; NADH; PA(a-13:0/18:2(9Z,11Z)); PG(a-13:0/18:2(9Z,11Z)); PGP(a-13:0/18:2(9Z,11Z)); Phosphate; Pyrophosphate; Water

## Description
Cardiolipin (CL) is an important component of the inner mitochondrial membrane where it constitutes about 20% of the total lipid composition. It is essential for the optimal function of numerous enzymes that are involved in mitochondrial energy metabolism. (Wikipedia) Cardiolipin biosynthesis occurs mainly in the mitochondria, but there also exists an alternative synthesis route for CDP-diacylglycerol that takes place in the endoplasmic reticulum. This second route may supplement this pathway. All membrane-localized enzymes are coloured dark green in the image. First, dihydroxyacetone phosphate (or glycerone phosphate) from glycolysis is used by the cytosolic enzyme glycerol-3-phosphate dehydrogenase [NAD(+)] to synthesize sn-glycerol 3-phosphate. Second, the mitochondrial outer membrane enzyme glycerol-3-phosphate acyltransferase esterifies an acyl-group to the sn-1 position of sn-glycerol 3-phosphate to form 1-acyl-sn-glycerol 3-phosphate (lysophosphatidic acid or LPA). Third, the enzyme 1-acyl-sn-glycerol-3-phosphate acyltransferase converts LPA into phosphatidic acid (PA or 1,2-diacyl-sn-glycerol 3-phosphate) by esterifying an acyl-group to the sn-2 position of the glycerol backbone. PA is then transferred to the inner mitochondrial membrane to continue cardiolipin synthesis. Fourth, magnesium-dependent phosphatidate cytidylyltransferase catalyzes the conversion of PA into CDP-diacylglycerol. Fifth, CDP-diacylglycerol--glycerol-3-phosphate 3-phosphatidyltransferase synthesizes phosphatidylglycerophosphate (PGP). Sixth, phosphatidylglycerophosphatase and protein-tyrosine phosphatase dephosphorylates PGP to form phosphatidylglycerol (PG). Last, cardiolipin synthase catalyzes the synthesis of cardiolipin by transferring a phosphatidyl group from a second CDP-diacylglycerol to PG. It requires a divalent metal cation cofactor. Newly synthesized cardiolipins undergo remodeling, a process carried out by the enzyme tafazzin. A mutated tafazzin gene disrupts this post-synthetic remodeling and causes Barth syndrome (BTHS), an X-linked human disease (PMID: 16973164). BTHS patients seem to lack acyl specificity and consequently, many potential cardiolipin species can exist (PMID: 16226238).

## References
PMID 16678169, PMID 21173190, PMID 22409430, PMID 18238778, PMID 16460752, PMID 24549054, PMID 7772607, PMID 14702039, PMID 17974005